Recon3_3 (opencobra/COBRA.papers): Lysine degradation
Organism: Homo sapiens
4 reactions and 8 genes.
The model file names no subsystems; reactions are grouped by the subsystem or pathway that their identifiers have in BiGG, VMH, KEGG or MetaCyc, so a group may be only a fragment of its pathway.

1. Protein Lysine, 2-Oxoglutarate:Oxygen Oxidoreductase (5-Hydroxylating), EC 1.14.11.4
   Oxygen + H+ + 2-Oxoglutarate + Peptidyl-L-Lysine → H2O + CO2 + Succinate + Procollagen 5-Hydroxy-L-Lysine  (cytosol)
   Genes: PLOD1 or PLOD3 or PLOD2 or CERCAM

2. UDP-Alpha-D-Galactose:Procollagen-5-Hydroxy-L-Lysine D-Galactosyltransferase, EC 2.4.1.50
   Uridine-5'-Diphosphate-D-Galactose + Procollagen 5-Hydroxy-L-Lysine → H+ + Uridine Diphosphate + 5-(D-Galactosyloxy)-L-Lysine-Procollagen  (cytosol)
   Genes: PLOD3 or COLGALT1 or COLGALT2

3. GTP:5-Hydroxy-L-Lysine O-Phosphotransferase, EC 2.7.1.81
   GTP + Erythro-5-Hydroxy-L-Lysine ⇌ GDP + 5-Phosphonooxy-L-Lysine  (cytosol)
   Genes: HYKK

4. 5-Phosphonooxy-L-Lysine Phospho-Lyase, EC 4.2.3.134
   H2O + 5-Phosphonooxy-L-Lysine → Ammonium + Orthophosphate + L-Allysine  (cytosol)
   Genes: PHYKPL

Genes: PLOD1, PLOD3, PLOD2, CERCAM, COLGALT1, COLGALT2, HYKK, PHYKPL